Acarbose and validamycin biosynthesis - Pseudonocardia sp. EC080625-04
KEGG pathway psee00525
Organism: Pseudonocardia sp. EC080625-04 (Prokaryotes > Bacteria > Actinomycetota > Pseudonocardia)
Genes are placed on KEGG's reference pathway by orthology. The organism may not use every step.
Class: Metabolism > Biosynthesis of other secondary metabolites

## Reactions
D-Glucose 1-phosphate => dTDP-glucose. dTTP + D-Glucose 1-phosphate <=> Diphosphate + dTDP-glucose (R02328, EC 2.7.7.24). Catalysed by glucose-1-phosphate thymidylyltransferase: FRP1_04215, FRP1_04355.
dTDP-glucose => dTDP-4-oxo-6-deoxy-D-glucose. dTDP-glucose <=> dTDP-4-oxo-6-deoxy-D-glucose + H2O (R06513, EC 4.2.1.46). Catalysed by dTDP-glucose 4,6-dehydratase: FRP1_04220, FRP1_04365.
